Arginine and proline metabolism in an organism or community that the file does not name
Subsystem of AA6 (Toepfer-Lab/C7-maize-syncom), a genome-scale metabolic model of an organism or community that the file does not name. It holds 41 reactions and 46 genes.
The model file names no subsystems; reactions are grouped by the subsystem or pathway that their identifiers have in BiGG, VMH, KEGG or MetaCyc, so a group may be only a fragment of its pathway.

1. Aminobutyraldehyde dehydrogenase, EC 1.2.1.-, 1.2.1.19, 1.2.1.3
   4-Aminobutanal + H2O + NAD+ => 4-Aminobutanoate + 2 H+ + NADH  (cytosol)
   Genes: WP_079214219.1 or WP_079215038.1 or WP_079215377.1 or WP_079218783.1

2. 4-aminobutyrate transaminase, EC 2.6.1.19
   4-Aminobutanoate + 2-Oxoglutarate => L-Glutamate + Succinic semialdehyde  (cytosol)
   Genes: WP_079216320.1

3. N-acetylglutamate synthase, EC 2.3.1.1
   Acetyl-CoA + L-Glutamate => N-Acetyl-L-glutamate + CoA + H+  (cytosol)
   Genes: WP_079217100.1 or WP_079219356.1

4. Acetylglutamate kinase, EC 2.7.2.8
   N-Acetyl-L-glutamate + ATP => N-Acetyl-L-glutamyl 5-phosphate + ADP  (cytosol)
   Genes: WP_079217951.1

5. N-acetyl-g-glutamyl-phosphate reductase, EC 1.2.1.38
   N-Acetyl-L-glutamate 5-semialdehyde + NADP+ + Phosphate <=> N-Acetyl-L-glutamyl 5-phosphate + H+ + NADPH  (cytosol)
   Genes: WP_079214578.1 or WP_079218295.1

6. Acetylornithine transaminase, EC 2.6.1.11
   N2-Acetyl-L-ornithine + 2-Oxoglutarate <=> N-Acetyl-L-glutamate 5-semialdehyde + L-Glutamate  (cytosol)
   Genes: WP_079215755.1 or WP_079216320.1

7. N-acetylornithine deacetylase
   N-Acetyl-L-glutamate 5-semialdehyde + H2O => Acetate + L-Glutamate 5-semialdehyde  (cytosol)
   Genes: WP_079214215.1

8. L-glutamate 5-semialdehyde dehydratase (spontaneous)
   L-Glutamate 5-semialdehyde => 1-Pyrroline-5-carboxylate + H2O + H+  (cytosol)
   Genes: none (spontaneous)

9. 1-pyrroline-5-carboxylate dehydrogenase, EC 1.2.1.88, 1.5.1.12
   1-Pyrroline-5-carboxylate + 2 H2O + NAD+ => L-Glutamate + H+ + NADH  (cytosol)
   Genes: WP_079216344.1 or WP_079217225.1

10. Glutamate 5-kinase, EC 2.7.2.11
   ATP + L-Glutamate => ADP + L-Glutamate 5-phosphate  (cytosol)
   Genes: WP_079217073.1

11. Glutamate-5-semialdehyde dehydrogenase, EC 1.2.1.41
   L-Glutamate 5-phosphate + H+ + NADPH => L-Glutamate 5-semialdehyde + NADP+ + Phosphate  (cytosol)
   Genes: WP_079216837.1

12. Ornithine transaminase, EC 2.6.1.13
   2-Oxoglutarate + Ornithine <=> L-Glutamate 5-semialdehyde + L-Glutamate  (cytosol)
   Genes: WP_079215755.1 or WP_079217906.1

13. 2-keto-4-methylthiobutyrate transamination, EC 2.6.1.5, 2.6.1.57
   2-keto-4-methylthiobutyrate + L-Glutamate => 2-Oxoglutarate + L-Methionine  (cytosol)
   Genes: WP_079215616.1 or WP_079215881.1

14. L erythro 4 Hydroxyglutamate2 oxoglutarate aminotransferase, EC 2.6.1.23
   2-Oxoglutarate + L erythro 4 Hydroxyglutamate => 4 Hydroxy 2 oxoglutarate + L-Glutamate  (cytosol)
   Genes: WP_079214311.1 or WP_079217352.1

15. Pyrroline-5-carboxylate reductase, EC 1.5.1.2
   1-Pyrroline-5-carboxylate + 2 H+ + NADPH => NADP+ + L-Proline  (cytosol)
   Genes: WP_079218332.1

16. Ornithine cyclodeaminase, EC 4.3.1.12
   Ornithine <=> Ammonium + L-Proline  (cytosol)
   Genes: WP_079217666.1

17. Proline dehydrogenase, EC 1.5.-.-, 1.5.99.8
   FAD + L-Proline => 1-Pyrroline-5-carboxylate + FADH2 + H+  (cytosol)
   Genes: WP_079217225.1

18. Proline dehydrogenase (q8)
   L-Proline + Ubiquinone-8 => 1-Pyrroline-5-carboxylate + H+ + Ubiquinol-8  (cytosol)
   Genes: WP_079217225.1

19. PROR
   L-Proline <=> D-Proline + H+  (cytosol)
   Genes: WP_079217229.1 or WP_079217802.1

20. Succinate-semialdehyde dehydrogenase (NAD), EC 1.2.1.16, 1.2.1.24
   H2O + NAD+ + Succinic semialdehyde => 2 H+ + NADH + Succinate  (cytosol)
   Genes: WP_079215097.1 or WP_079216328.1 or WP_079216875.1 or WP_079217762.1 or WP_079218022.1

21. Succinate-semialdehyde dehydrogenase (NADP), EC 1.2.1.16, 1.2.1.79
   H2O + NADP+ + Succinic semialdehyde => 2 H+ + NADPH + Succinate  (cytosol)
   Genes: WP_079215097.1 or WP_079216328.1 or WP_079216875.1 or WP_079217762.1 or WP_079217894.1

22. Acetylornithine deacetylase, EC 3.5.1.14, 3.5.1.16
   N2-Acetyl-L-ornithine + H2O => Acetate + Ornithine  (cytosol)
   Genes: WP_079214215.1 or WP_079217100.1 or WP_079218274.1 or WP_079218275.1

23. Ornithine carbamoyltransferase, EC 2.1.3.3
   Carbamoyl phosphate + Ornithine <=> L-Citrulline + H+ + Phosphate  (cytosol)
   Genes: WP_079215813.1

24. Argininosuccinate synthase, EC 6.3.4.5
   L-Aspartate + ATP + L-Citrulline => AMP + N(omega)-(L-Arginino)succinate + H+ + Diphosphate  (cytosol)
   Genes: WP_079215814.1

25. Argininosuccinate lyase, EC 4.3.2.1
   N(omega)-(L-Arginino)succinate <=> L-Arginine + Fumarate  (cytosol)
   Genes: WP_079214343.1 or WP_079214521.1 or WP_079214837.1 or WP_079215814.1

26. Arginine racemase
   L-Arginine <=> D-Arginine  (cytosol)

27. L Arginine pyruvate transaminase, EC 2.6.1.84
   L-Arginine + Pyruvate <=> 2-Oxoarginine + L-Alanine  (cytosol)
   Genes: WP_079214919.1

28. Oxoarginine decarboxylase, EC 4.1.1.75
   2-Oxoarginine + H+ => CO2 + 4-Guanidinobutanal  (cytosol)

29. 4 Guanidinobutanoate, EC 1.2.1.54
   4-Guanidinobutanal + H2O + NAD+ => 4 Guanidinobutanoate + 2 H+ + NADH  (cytosol)
   Genes: WP_079214219.1

30. 4-Guanidinobutanoate amidinohydrolase, EC 3.5.3.7
   4 Guanidinobutanoate + H2O => 4-Aminobutanoate + Urea  (cytosol)
   Genes: WP_079214342.1

31. Adenosylmethionine decarboxylase, EC 4.1.1.50
   S-Adenosyl-L-methionine + H+ => S-Adenosylmethioninamine + CO2  (cytosol)

32. Spermidine synthase, EC 2.5.1.16
   S-Adenosylmethioninamine + Putrescine => 5-Methylthioadenosine + H+ + Spermidine  (cytosol)

33. 5  methylthioadenosine phosphorylase, EC 2.4.2.28
   5-Methylthioadenosine + Phosphate => 5-Methylthio-5-deoxy-D-ribose 1-phosphate + Adenine  (cytosol)

34. 5-methylthioribose-1-phosphate isomerase, EC 5.3.1.23
   5-Methylthio-5-deoxy-D-ribose 1-phosphate <=> 5-Methylthio-5-deoxy-D-ribulose 1-phosphate  (cytosol)

35. 5-Methylthio-5-deoxy-D-ribulose 1-phosphate dehydratase, EC 4.2.1.109
   5-Methylthio-5-deoxy-D-ribulose 1-phosphate => 2,3-diketo-5-methylthio-1-phosphopentane + H2O  (cytosol)

36. Aminopeptidase (pro-gly)
   H2O + L-Prolinylglycine => Glycine + L-Proline  (cytosol)
   Genes: WP_079215570.1 or WP_079218628.1

37. Carbamoyl-phosphate synthase (glutamine-hydrolysing), EC 6.3.5.5
   2 ATP + L-Glutamine + H2O + Bicarbonate => 2 ADP + Carbamoyl phosphate + L-Glutamate + 2 H+ + Phosphate  (cytosol)
   Genes: WP_079215864.1 or WP_079215865.1 or (WP_079215864.1 and WP_079215865.1)

38. Trans-4-Hydroxy-L-proline:NAD+ 5-oxidoreductase Arginine and proline metabolism EC:1.5.1.2, EC 1.5.1.12
   Trans 4 Hydroxy L proline + NAD+ <=> L 1 Pyrroline 3 hydroxy 5 carboxylate + 2 H+ + NADH  (cytosol)

39. Putrescine acetyltransferase, EC 2.3.1.57
   Acetyl-CoA + Putrescine => N Acetylputrescine + CoA + H+  (cytosol)
   Genes: WP_079214348.1

40. N acetylputrescine oxygen oxireductase  deaminating, EC 1.4.3.4
   N Acetylputrescine + H2O + O2 => Hydrogen peroxide + N4 Acetylaminobutanal + Ammonium  (cytosol)

41. N4 AcetylaminobutanalNAD oxidoreductase, EC 1.2.1.3
   H2O + N4 Acetylaminobutanal + NAD+ => 4 Acetamidobutanoate + 2 H+ + NADH  (cytosol)
   Genes: WP_079215038.1 or WP_079215377.1 or WP_079216121.1 or WP_079218783.1